Path2Models BMID000000140275: Linoleic acid metabolism
Organism: Thiobacillus denitrificans (strain ATCC 25259)
3 reactions and 3 genes.
The model assigns no subsystems; reactions are grouped by the KEGG pathway of their KEGG reaction, so a group may be only a fragment of its pathway. Arrows are two-way because the pipeline did not curate directions.

1. 13-HODE:NAD+ oxidoreductase (MNXR42531_i)
   H(+) + NADH(2-) + 13-KODE <-> NAD(+) + 13(S)-HODE  (intracellular)
   Genes: Tbd_1886

2. Linoleoyl-CoA,hydrogen-donor:oxygen oxidoreductase (MNXR60361_i), EC 1.14.19.-, 1.14.19.3
   2 H2O + gamma-linolenate + an oxidized electron acceptor <-> AH2 + linoleate + dioxygen  (intracellular)
   Genes: MetaCyc_GHWG_2644_MONOMER

3. Phosphatidylcholine 2-acylhydrolase (MNXR48787_i), EC 3.1.1.4
   linoleate + 1-acylglycerophosphocholine <-> a 1,2-diacyl-sn-glycero-3-phosphocholine + H2O  (intracellular)
   Genes: Tbd_0096

Genes: Tbd_1886, Tbd_0096, MetaCyc_GHWG_2644_MONOMER